# Cardiolipin Biosynthesis CL(22:5(4Z,7Z,10Z,13Z,16Z)/22:5(7Z,10Z,13Z,16Z,19Z)/18:1(9Z)/14:0) (SMP0342054)

Organism: Mus musculus
Category: Metabolite Pathway / Metabolic

## Summary
Cardiolipin (CL) is an important component of the inner mitochondrial membrane where it constitutes about 20% of the total lipid composition. It is essential for the optimal function of numerous enzymes that are involved in mitochondrial energy metabolism (Wikipedia). Cardiolipin biosynthesis occurs mainly in the mitochondria, but there also exists an alternative synthesis route for CDP-diacylglycerol that takes place in the endoplasmic reticulum. This second route may supplement this pathway. All membrane-localized enzymes are coloured dark green in the image. First, dihydroxyacetone phosphate (or glycerone phosphate) from glycolysis is used by the cytosolic enzyme glycerol-3-phosphate dehydrogenase [NAD(+)] to synthesize sn-glycerol 3-phosphate. Second, the mitochondrial outer membrane enzyme glycerol-3-phosphate acyltransferase esterifies an acyl-group to the sn-1 position of sn-glycerol 3-phosphate to form 1-acyl-sn-glycerol 3-phosphate (lysophosphatidic acid or LPA). Third, the enzyme 1-acyl-sn-glycerol-3-phosphate acyltransferase converts LPA into phosphatidic acid (PA or 1,2-diacyl-sn-glycerol 3-phosphate) by esterifying an acyl-group to the sn-2 position of the glycerol backbone. PA is then transferred to the inner mitochondrial membrane to continue cardiolipin synthesis. Fourth, magnesium-dependent phosphatidate cytidylyltransferase catalyzes the conversion of PA into CDP-diacylglycerol. Fifth, CDP-diacylglycerol--glycerol-3-phosphate 3-phosphatidyltransferase synthesizes phosphatidylglycerophosphate (PGP). Sixth, phosphatidylglycerophosphatase and protein-tyrosine phosphatase dephosphorylates PGP to form phosphatidylglycerol (PG). Last, cardiolipin synthase catalyzes the synthesis of cardiolipin by transferring a phosphatidyl group from a second CDP-diacylglycerol to PG. It requires a divalent metal cation cofactor.

## References
PMID 3027100, PMID 3755721, PMID 3015943, PMID 1721057, PMID 16682971, PMID 16141072